iCN718 strain model 470.2912: Riboflavin metabolism
Organism: Acinetobacter baumannii strain 470.2912
10 reactions and 8 genes.

- GTP C10H12N5O14P3 + 3 H2O -> 2 5 Diamino 6 hydroxy 4 5 phosphoribosylamino pyrimidine C9H14N5O8P + Formate + 2 H+ + Diphosphate in the cytosol. GTP cyclohydrolase II, encoded by ABAYE0096 or ABAYE0379.
- 2 5 Diamino 6 hydroxy 4 5 phosphoribosylamino pyrimidine C9H14N5O8P + H2O + H+ -> 5-Amino-6-(5'-phosphoribosylamino)uracil + Ammonium in the cytosol. Diaminohydroxyphosphoribosylaminopyrimidine deaminase, encoded by ABAYE3546.
- 5-Amino-6-(5'-phosphoribosylamino)uracil + H+ + NADPH -> 5-Amino-6-(5'-phosphoribitylamino)uracil + NADP+ in the cytosol. 5-amino-6-(5-phosphoribosylamino)uracil reductase (EC 1.1.1.193), encoded by ABAYE3546.
- 5-Amino-6-(5'-phosphoribitylamino)uracil + H2O -> 4-(1-D-Ribitylamino)-5-aminouracil + Phosphate in the cytosol. Pyrimidine phosphatase (EC 3.1.3.-, 3.1.3.104), no gene assigned.
- 4-(1-D-Ribitylamino)-5-aminouracil + 3,4-dihydroxy-2-butanone 4-phosphate -> 6,7-Dimethyl-8-(1-D-ribityl)lumazine + 2 H2O + Phosphate in the cytosol. Riboflavin synthase (EC 2.5.1.78, 2.5.1.9), encoded by ABAYE0095.
- 2 6,7-Dimethyl-8-(1-D-ribityl)lumazine -> 4-(1-D-Ribitylamino)-5-aminouracil + Riboflavin C17H20N4O6 in the cytosol. Riboflavin synthase (EC 2.5.1.9), encoded by ABAYE3544.
- ATP C10H12N5O13P3 + Riboflavin C17H20N4O6 -> ADP C10H12N5O10P2 + FMN C17H19N4O9P + H+ in the cytosol. Riboflavin kinase (EC 2.7.1.26), encoded by ABAYE3851.
- ATP C10H12N5O13P3 + FMN C17H19N4O9P + H+ -> FAD + Diphosphate in the cytosol. FMN adenylyltransferase (EC 2.7.7.2), encoded by ABAYE3851.
- D-Ribulose 5-phosphate -> 3,4-dihydroxy-2-butanone 4-phosphate + Formate + H+ in the cytosol. 3,4-Dihydroxy-2-butanone-4-phosphate synthase (EC 4.1.99.12), encoded by ABAYE0096 or ABAYE2987.
- 5,6-Dimethylbenzimidazole + Nicotinate D-ribonucleotide -> N1-(5-Phospho-alpha-D-ribosyl)-5,6-dimethylbenzimidazole + H+ + Nicotinate in the cytosol. Nicotinate-nucleotide dimethylbenzimidazole phosphoribosyltransferase (EC 2.4.2.21), encoded by ABAYE1993.